Pathway: DNA replication - Amycolatopsis mediterranei RB
KEGG pathway amz03030
Organism: Amycolatopsis mediterranei RB (Prokaryotes > Bacteria > Actinomycetota > Amycolatopsis)
Projected from a reference pathway through KEGG orthologs, so not all of it need apply to this organism.
Class: Genetic Information Processing > Replication and repair

A complex network of interacting proteins and enzymes is required for DNA replication. Generally, DNA replication follows a multistep enzymatic pathway. At the DNA replication fork, a DNA helicase (DnaB or MCM complex) precedes the DNA synthetic machinery and unwinds the duplex parental DNA in cooperation with the SSB or RPA. On the leading strand, replication occurs continuously in a 5 to 3 direction, whereas on the lagging strand, DNA replication occurs discontinuously by synthesis and joining of short Okazaki fragments. In prokaryotes, the leading strand replication apparatus consists of a DNA polymerase (pol III core), a sliding clamp (beta), and a clamp loader (gamma delta complex). The DNA primase (DnaG) is needed to form RNA primers. Normally, during replication of the lagging-strand DNA template, an RNA primer is removed either by an RNase H or by the 5 to 3 exonuclease activity of DNA pol I, and the DNA ligase joins the Okazaki fragments. In eukaryotes, three DNA polymerases (alpha, delta, and epsilon) have been identified. DNA primase forms a permanent complex with DNA polymerase alpha. PCNA and RFC function as a clamp and a clamp loader. FEN 1 and RNase H1 remove the RNA from the Okazaki fragments and DNA ligase I joins the DNA.

## Genes
* dnaQ (B737_2184): DNA polymerase III subunit epsilon [K02342; EC 2.7.7.7]
* dnaQ (B737_0170): DNA polymerase III subunit epsilon [K02342; EC 2.7.7.7]
* dnaE (B737_2135): DNA polymerase III subunit alpha [K02337; EC 2.7.7.7]
* dnaX (B737_8784): DNA polymerase III subunits gamma/tau [K02343; EC 2.7.7.7]
* holB (B737_8655): DNA polymerase III subunit delta' [K02341; EC 2.7.7.7]
* holA (B737_6587): DNA polymerase III subunit delta [K02340; EC 2.7.7.7]
* dnaN (B737_0002): DNA polymerase III subunit beta [K02338; EC 2.7.7.7]
* dnaN (B737_8703): DNA polymerase III subunit beta [K02338; EC 2.7.7.7]
* dnaB (B737_9168): replicative DNA helicase [K02314; EC 5.6.2.3]
* dnaG (B737_6488): DNA primase [K02316; EC 2.7.7.101]
* ssb (B737_2992): single-strand DNA-binding protein [K03111]
* ssb (B737_6070): single-strand DNA-binding protein [K03111]
* ssb (B737_0362): single-strand DNA-binding protein [K03111]
* ssb (B737_9160): single-strand DNA-binding protein [K03111]
* rnhA (B737_6005): ribonuclease HI [K03469; EC 3.1.26.4]
* B737_1168: bifunctional RNase H/acid phosphatase [K22316; EC 3.1.26.4, 3.1.3.73]
* rnhB (B737_1950): ribonuclease HII [K03470; EC 3.1.26.4]
* polA (B737_6050): DNA polymerase I [K02335; EC 2.7.7.7]
* ligA (B737_1658): DNA ligase (NAD+) [K01972; EC 6.5.1.2]
* ligA (B737_3137): DNA ligase (NAD+) [K01972; EC 6.5.1.2]
